guanine and guanosine salvage in an organism or community that the file does not name
Subsystem of SRR22360833_bin.26 (ParkinsonLab/Chicken_microbiome), a genome-scale metabolic model of an organism or community that the file does not name. It holds 3 reactions and 1 gene.
The model file names no subsystems; reactions are grouped by the subsystem or pathway that their identifiers have in BiGG, VMH, KEGG or MetaCyc, so a group may be only a fragment of its pathway.

1. Deoxyguanosine:orthophosphate ribosyltransferase, EC 2.4.2.2, 2.4.2.4
   Phosphate + Deoxyguanosine <-> deoxyribose-1-phosphate + Guanine  (cytosol)
   Genes: k141_7285_7861_9021

2. deoxyuridine:orthophosphate 2-deoxy-D-ribosyltransferase, EC 2.4.2.2, 2.4.2.4
   Phosphate + Deoxyuridine <-> deoxyribose-1-phosphate + Uracil  (cytosol)
   Genes: k141_7285_7861_9021

3. Deoxyinosine:orthophosphate ribosyltransferase, EC 2.4.2.2, 2.4.2.4
   Phosphate + Deoxyinosine <-> deoxyribose-1-phosphate + HYXN  (cytosol)
   Genes: k141_7285_7861_9021